1262959.0 (lanl/friendlyNets), a genome-scale metabolic model of Ruminococcus sp. CAG:488: subsystems with one or two reactions
The model file names no subsystems; reactions are grouped by the subsystem or pathway that their identifiers have in BiGG, VMH, KEGG or MetaCyc, so a group may be only a fragment of its pathway.

1. diphosphate phosphohydrolase, EC 3.6.1.1
   H2O + PPi -> 2 Phosphate + H+  (cytosol)
   Genes: CDA20321.1
Subsystem: (aminomethyl)phosphonate degradation

1. D-arabinose aldose-ketose-isomerase, EC 5.3.1.3
   D-Arabinose <-> D-Ribulose  (cytosol)
   Genes: CDA19093.1
Subsystem: D-arabinose degradation II

1. acetyl-CoA:3-methyl-2-oxobutanoate C-acetyltransferase (thioester-hydrolysing, carboxymethyl-forming), EC 2.3.3.13, 4.1.3.12
   3-Methyl-2-oxobutanoate + H2O + Acetyl-CoA -> 2-Isopropylmalate + CoA + H+  (cytosol)
   Genes: CDA18845.1
2. 2-Oxo-4-methyl-3-carboxypentanoate decarboxylation
   2-isopropyl-3-oxosuccinate + H+ -> 4MOP + CO2  (cytosol)
Subsystem: Valine, leucine and isoleucine biosynthesis

1. ATP:acetate phosphotransferase, EC 2.7.2.1, 2.7.2.15
   ATP + Acetate <-> Acetylphosphate + ADP  (cytosol)
   Genes: CDA19294.1
Subsystem: Taurine and hypotaurine metabolism

1. L-Aspartate-4-semialdehyde hydro-lyase (adding pyruvate and cyclizing), EC 4.2.1.52
   L-Aspartate4-semialdehyde + Pyruvate -> Dihydrodipicolinate + 2 H2O + H+  (cytosol)
   Genes: CDA18816.1 or CDA19649.1
Subsystem: L-lysine biosynthesis I

1. ATP:riboflavin 5'-phosphotransferase, EC 2.7.1.26
   Riboflavin + ATP -> FMN + ADP + H+  (cytosol)
   Genes: CDA19144.1
2. ATP:FMN adenylyltransferase, EC 2.7.7.2
   ATP + FMN -> FAD + PPi  (cytosol)
   Genes: CDA19144.1
Subsystem: Riboflavin metabolism

1. Sedoheptulose 1,7-bisphosphate D-glyceraldehyde-3-phosphate-lyase, EC 4.1.2.-, 4.1.2.13
   Sedoheptulose 1,7-bisphosphate <-> D-Erythrose4-phosphate + Glycerone-phosphate  (cytosol)
   Genes: CDA20202.1
2. D-Fructose 6-phosphate:D-glyceraldehyde-3-phosphate glycolaldehyde transferase, EC 2.2.1.1
   D-fructose-6-phosphate + Glyceraldehyde3-phosphate <-> D-Xylulose5-phosphate + D-Erythrose4-phosphate  (cytosol)
   Genes: CDA19289.1 or CDA19344.1 or CDA19288.1 or CDA19343.1
Subsystem: Carbon fixation in photosynthetic organisms

1. Acylamide aminohydrolase, EC 3.5.1.4
   Benzamide + H2O -> Benzoate + NH3  (cytosol)
   Genes: CDA18837.1
2. 4-Nitrophenyl phosphate phosphohydrolase, EC 3.1.3.1, 3.1.3.2, 3.1.3.41
   4-Nitrophenyl phosphate + H2O -> PNP + Phosphate  (cytosol)
   Genes: CDA20461.1
Subsystem: Aminobenzoate degradation

1. 5-Deoxy-glucuranate isomerase, EC 5.3.1.-
   5-Deoxy glucuronic acid <-> DKH  (cytosol)
   Genes: CDA18936.1
2. 2,4,6/3,5-Pentahydroxycyclohexanone hydro-lyase, EC 4.2.1.44
   2-Inosose -> DKDI + H2O  (cytosol)
   Genes: CDA20415.1 or CDA20549.1
Subsystem: Inositol phosphate metabolism

1. Farnesyl diphosphate:Isopentenyl diphosphate farnesyl cistransferase, EC 2.5.1.-
   Isopentenyldiphosphate + Farnesyldiphosphate -> trans,trans,cis-Geranylgeranyl diphosphate + PPi + H+  (cytosol)
   Genes: CDA20332.1
Subsystem: rubber biosynthesis

1. L-cysteinylglycine dipeptidase, EC 3.4.11.1, 3.4.11.2, 3.4.11.23
   H2O + Cys-Gly <-> Glycine + L-Cysteine  (cytosol)
   Genes: CDA20275.1 or CDA20237.1
Subsystem: Glutathione metabolism

1. F(1)-ATPase, EC 3.6.3.14, 7.1.2.2
   ADP [cytosol] + Phosphate [cytosol] + 4 H+ [extracellular space] <-> H2O [cytosol] + ATP [cytosol] + 3 H+ [cytosol]
   Genes: CDA19728.1 or CDA19727.1 or (CDA19725.1 and CDA19722.1 and CDA19723.1 and CDA19724.1)
Subsystem: ATP biosynthesis

1. alanine racemase, EC 5.1.1.1
   L-Alanine <-> D-Alanine  (cytosol)
   Genes: CDA19971.1
2. D-AlanineD-Alanine ligase (ADP-forming), EC 6.3.2.4
   ATP + 2 D-Alanine -> ADP + Phosphate + H+ + Ala-Ala  (cytosol)
   Genes: CDA20488.1
Subsystem: D-Alanine metabolism

1. ATP:thiamine diphosphotransferase, EC 2.7.6.2
   Thiamin + ATP -> TPP + AMP + H+  (cytosol)
   Genes: CDA20341.1
2. 1-Deoxy-D-xylulose-5-phosphate pyruvate-lyase (carboxylating), EC 2.2.1.7
   Pyruvate + H+ + Glyceraldehyde3-phosphate -> CO2 + 1-deoxy-D-xylulose5-phosphate  (cytosol)
   Genes: CDA19596.1
Subsystem: Thiamine metabolism

1. Acetoacetate:CoA ligase (AMP-forming), EC 6.2.1.16
   Acetoacetate + ATP + CoA -> Acetoacetyl-CoA + PPi + AMP + H+  (cytosol)
   Genes: CDA19786.1 or CDA19583.1 or CDA18795.1 or CDA19742.1 or CDA19271.1 or CDA18844.1 or CDA19385.1 or CDA20180.1
Subsystem: Butanoate metabolism

1. D-lactate dehydrogenase, EC 1.1.-.-, 1.1.2.4, 1.1.5.-
   Ubiquinone-8 + D-Lactate -> Ubiquinol-8 + Pyruvate  (cytosol)
   Genes: CDA18913.1
Subsystem: superpathway of methylglyoxal degradation

1. dihydronicotinamide adenine dinucleotide-coenzyme Q reductase, EC 1.6.5.2, 1.6.5.3, 1.6.5.9
   NADH + H+ + Ubiquinone-8 -> NAD + Ubiquinol-8  (cytosol)
   Genes: CDA19851.1
Subsystem: aerobic respiration I (cytochrome c)

1. ATP:glycerol 3-phosphotransferase, EC 2.7.1.30
   ATP + Glycerol -> ADP + H+ + Glycerol-3-phosphate  (cytosol)
   Genes: CDA19120.1
2. Glycerol:NAD+ oxidoreductase, EC 1.1.1.-, 1.1.1.1, 1.1.1.21
   NAD + Glycerol <-> NADH + H+ + D-Glyceraldehyde  (cytosol)
   Genes: CDA20413.1 or CDA20440.1
Subsystem: Glycerolipid metabolism

1. acyl-coenzyme A ligase, EC 6.2.1.3
   ATP + CoA + ocdca -> PPi + AMP + H+ + strcoa  (cytosol)
   Genes: CDA19786.1 or CDA19583.1 or CDA18795.1 or CDA19742.1 or CDA19271.1 or CDA18844.1 or CDA19385.1 or CDA20180.1
2. acyl-coenzyme A ligase, EC 6.2.1.3
   ATP + CoA + Myristic acid -> PPi + AMP + H+ + Myristoyl-CoA  (cytosol)
   Genes: CDA19786.1 or CDA19583.1 or CDA18795.1 or CDA19742.1 or CDA19271.1 or CDA18844.1 or CDA19385.1 or CDA20180.1
Subsystem: long-chain fatty acid activation

1. AMID5, EC 3.5.1.4
   Acrylamide + H2O -> Acrylate + NH3  (cytosol)
   Genes: CDA18837.1
Subsystem: Styrene degradation

1. (R)-3-Hydroxytetradecanoly-[acyl-carrier-protein]:UDP-N-acetyl-glucosamine 3-O-(3-hydroxytetradecanoyl)transferase, EC 2.3.1.129
   HMA + UDP-N-acetylglucosamine + H+ -> UDP-3-O-(beta-hydroxymyristoyl)-N-acetylglucosamine + ACP  (cytosol)
   Genes: CDA19254.1
Subsystem: Lipopolysaccharide biosynthesis

1. acyl-[acyl-carrier-protein] synthetase  (n-C10:0), EC 6.2.1.20
   Decanoate + ATP + ACP -> Decanoyl-ACP + PPi + AMP + H+  (cytosol)
   Genes: CDA19254.1
Subsystem: 9-decynoate biosynthesis

1. Indole-3-acetamide amidohydrolase, EC 3.5.1.4
   Indole-3-acetamide + H2O -> Indoleacetate + NH3  (cytosol)
   Genes: CDA18837.1
2. rxn02989
   2-Amino-3-carboxymuconate semialdehyde -> Quinolinate + H2O  (cytosol)
Subsystem: Tryptophan metabolism

1. ATP:Sedoheptulose 7-phosphate 1-phosphotransferase, EC 2.7.1.11
   ATP + Sedoheptulose7-phosphate -> ADP + H+ + Sedoheptulose 1,7-bisphosphate  (cytosol)
   Genes: CDA18827.1
Subsystem: sedoheptulose bisphosphate bypass

1. S-methyl-5'-thioadenosine amidohydrolase, EC 3.5.4.31
   H2O + H+ + 5-Methylthioadenosine -> 5'-Deoxy-5'-methylthioinosine + NH3  (cytosol)
   Genes: CDA18887.1 or CDA18887.1
Subsystem: S-methyl-5'-thioadenosine degradation III

1. rxn43581_c0, EC 1.17.7.3
   1-Hydroxy-2-methyl-2-butenyl 4-diphosphate + Oxidized-flavodoxins + H2O <-> Reduced-flavodoxins + 2 H+ + 2-C-methyl-D-erythritol2-4-cyclodiphosphate  (cytosol)
   Genes: CDA20337.1
Subsystem: methylerythritol phosphate pathway I

1. maltodextrin phosphorylase, EC 2.4.1.1
   Phosphate + Maltotetraose -> Glucose-1-phosphate + Amylotriose  (cytosol)
   Genes: CDA20484.1
Subsystem: glycogen degradation I

1. carbamate hydro-lyase, EC 3.5.1.110, 4.2.1.104
   Carbamate + 2 H+ -> CO2 + NH3  (cytosol)
2. nitric-oxide:ferricytochrome-c oxidoreductase, EC 1.7.2.1
   Cytochrome c2+ + 2 H+ + Nitrite -> Cytochrome c3+ + NO + H2O  (cytosol)
Subsystem: Nitrogen metabolism

1. 6-Amino-2-oxohexanoate cyclation
   2-Oxo-6-aminocaproate -> delta1-Piperideine-2-carboxylate + H2O + H+  (cytosol)
Subsystem: Lysine degradation

1. RXN-8243
   H2O2 + 2-Oxo-6-aminocaproate -> 5-Aminopentanoate + H2O + CO2  (cytosol)
Subsystem: L-lysine degradation VII

1. Acetyl-CoA:acetyl-CoA C-acetyltransferase, EC 2.3.1.9
   2 Acetyl-CoA -> CoA + Acetoacetyl-CoA  (cytosol)
Subsystem: Fatty Acid Degradation

1. UDP-N-acetyl-D-mannosamine:N-acetyl-beta-D-glucosaminyldiphosphoundecaprenol beta-1,4-N-acetylmannosaminyltransferase, EC 2.4.1.187
   UDP-N-acetyl-D-mannosamine + Undecaprenyl diphospho N-acetyl-glucosamine -> N-Acetyl-beta-D-mannosaminyl-1,4-N-acetyl-D- glucosaminyldiphosphoundecaprenol + UDP  (cytosol)
Subsystem: poly(ribitol phosphate) wall teichoic acid biosynthesis I (B. subtilis)

1. UDP-N-acetyl-D-glucosamine:undecaprenyl-phosphate N-acetyl-D-glucosamine phosphotransferase, EC 2.7.8.33
   UDP-N-acetylglucosamine + Undecaprenylphosphate -> UMP + Undecaprenyl diphospho N-acetyl-glucosamine  (cytosol)
Subsystem: enterobacterial common antigen biosynthesis

1. pyridoxal 5'-phosphate synthase (glutamine hydrolyzing), EC 4.3.3.6
   L-Glutamine + ribose-5-phosphate + Glyceraldehyde3-phosphate -> 3 H2O + Phosphate + Pyridoxal phosphate + L-Glutamate + H+  (cytosol)
Subsystem: pyridoxal 5'-phosphate biosynthesis II

1. rxn45106_c0, EC 2.6.1.58
   Pyruvate + L-Histidine -> L-Alanine  (cytosol)
Subsystem: L-histidine degradation V

1. phosphate:oxaloacetate carboxy-lyase (phosphorylating), EC 4.1.1.31
   Phosphate + Oxaloacetate -> Phosphoenolpyruvate + H2CO3  (cytosol)
Subsystem: mixed acid fermentation

1. RXN-8798, EC 1.14.13.-
   NADPH + 13(1)-Hydroxy-Mg-protoporphyrin IX 13-monomethyl ester -> NADP + 4 H+ + 13(1)-Oxo-Mg-protoporphyrin IX 13-monomethyl ester  (cytosol)
Subsystem: superpathway of bacteriochlorophyll a biosynthesis

1. rxn41492_c0
   Dehydroalanine -> 2-iminiopropanoate  (cytosol)
2. rxn44493_c0
   H2O + 2-iminiopropanoate -> NH3 + Pyruvate  (cytosol)
Subsystem: L-methionine biosynthesis I

1. rxn47875_c0
   L-Cysteine -> H+ + H2S + Dehydroalanine  (cytosol)
Subsystem: L-cysteine degradation II

1. S-sulfanylglutathione:oxygen oxidoreductase
   S-Sulfanylglutathione + O2 -> (2S)-2-azaniumyl-5-{[(2R)-1-[(carboxylatomethyl)amino]-1-oxo-3-(sulfinatosulfanyl)propan-2-yl]amino}-5-oxopentanoate + H+  (cytosol)
2. rxn41401_c0
   H2O + (2S)-2-azaniumyl-5-{[(2R)-1-[(carboxylatomethyl)amino]-1-oxo-3-(sulfinatosulfanyl)propan-2-yl]amino}-5-oxopentanoate -> GSH + Sulfite  (cytosol)
Subsystem: sulfide oxidation III (persulfide dioxygenase)

1. R08677, EC 1.13.11.18
   GSH + S -> S-Sulfanylglutathione  (cytosol)
Subsystem: sulfur oxidation II (Fe+3-dependent)